Cardiolipin Biosynthesis CL(12:0/i-19:0/24:0/24:0) (SMP0194727)

Organism: Homo sapiens
Category: Metabolite Pathway / Metabolic

Description
Cardiolipin (CL) is an important component of the inner mitochondrial membrane where it constitutes about 20% of the total lipid composition. It is essential for the optimal function of numerous enzymes that are involved in mitochondrial energy metabolism (Wikipedia). Cardiolipin biosynthesis occurs mainly in the mitochondria, but there also exists an alternative synthesis route for CDP-diacylglycerol that takes place in the endoplasmic reticulum. This second route may supplement this pathway. All membrane-localized enzymes are coloured dark green in the image. First, dihydroxyacetone phosphate (or glycerone phosphate) from glycolysis is used by the cytosolic enzyme glycerol-3-phosphate dehydrogenase [NAD(+)] to synthesize sn-glycerol 3-phosphate. Second, the mitochondrial outer membrane enzyme glycerol-3-phosphate acyltransferase esterifies an acyl-group to the sn-1 position of sn-glycerol 3-phosphate to form 1-acyl-sn-glycerol 3-phosphate (lysophosphatidic acid or LPA). Third, the enzyme 1-acyl-sn-glycerol-3-phosphate acyltransferase converts LPA into phosphatidic acid (PA or 1,2-diacyl-sn-glycerol 3-phosphate) by esterifying an acyl-group to the sn-2 position of the glycerol backbone. PA is then transferred to the inner mitochondrial membrane to continue cardiolipin synthesis. Fourth, magnesium-dependent phosphatidate cytidylyltransferase catalyzes the conversion of PA into CDP-diacylglycerol. Fifth, CDP-diacylglycerol--glycerol-3-phosphate 3-phosphatidyltransferase synthesizes phosphatidylglycerophosphate (PGP). Sixth, phosphatidylglycerophosphatase and protein-tyrosine phosphatase dephosphorylates PGP to form phosphatidylglycerol (PG). Last, cardiolipin synthase catalyzes the synthesis of cardiolipin by transferring a phosphatidyl group from a second CDP-diacylglycerol to PG. It requires a divalent metal cation cofactor.

Proteins
Glycerol-3-phosphate dehydrogenase [NAD(+)], cytoplasmic (GPD1, P21695); 1-Acyl-sn-glycerol-3-phosphate acyltransferase epsilon (AGPAT5, Q9NUQ2); Phosphatidate cytidylyltransferase 2 (CDS2, O95674); CDP-diacylglycerol--glycerol-3-phosphate 3-phosphatidyltransferase, mitochondrial (PGS1, Q32NB8); Phosphatidylglycerophosphatase and protein-tyrosine phosphatase 1 (PTPMT1, Q8WUK0); Cardiolipin synthase (CRLS1, Q9UJA2); Glycerol-3-phosphate acyltransferase

Genes in the diagram
GPAM

Metabolites
CDP-DG(12:0/i-19:0); CDP-DG(24:0/24:0); Coenzyme A; Cytidine monophosphate; Cytidine triphosphate; Dihydroxyacetone phosphate; Glycerol 3-phosphate; Hydrogen Ion; Isononadecanoyl-CoA; Lauroyl-CoA; LysoPA(12:0/0:0); NAD; NADH; PA(12:0/i-19:0); PG(16:0/16:0); PGP(12:0/i-19:0); Phosphate; Pyrophosphate; Water

Reactions among these elements
1. Dihydroxyacetone phosphate + NADH => Glycerol 3-phosphate + NAD; enzyme: Glycerol-3-phosphate dehydrogenase [NAD(+)], cytoplasmic (GPD1)
2. Lauroyl-CoA + Glycerol 3-phosphate => Coenzyme A + LysoPA(12:0/0:0); enzyme: Glycerol-3-phosphate acyltransferase (GPAM), glycerol-3-phosphate acyltransferase

References
PMID 16678169, PMID 21173190, PMID 22409430, PMID 18238778, PMID 16460752, PMID 24549054, PMID 7772607, PMID 14702039, PMID 17974005